Glutathione metabolism in Methylocystis bryophila
Subsystem of mbry_add_from_modelseed_5 (xinlia/BuildGEM), a genome-scale metabolic model of Methylocystis bryophila. It holds 9 reactions.
The model file names no subsystems; reactions are grouped by the subsystem or pathway that their identifiers have in BiGG, VMH, KEGG or MetaCyc, so a group may be only a fragment of its pathway.

- R-S-Cysteinylglycine + H2O → R-S-Alanine + Glycine in the cytosol. rxn12003 (EC 3.4.11.1, 3.4.11.2, 3.4.11.23), no gene assigned.
- gamma-Glutamylcysteine + ATP + Glycine → ADP + Phosphate + GSH + H+ in the cytosol. gamma-L-Glutamyl-L-cysteine:glycine ligase (ADP-forming) (EC 6.3.2.3), no gene assigned.
- 2 GSH + H2O2 → Oxidized glutathione + 2 H2O in the cytosol. Glutathione:hydrogen-peroxide oxidoreductase (EC 1.11.1.9), no gene assigned.
- RX + GSH → HX + R-S-Glutathione in the cytosol. RX:glutathione R-transferase (EC 2.5.1.18), no gene assigned.
- NADP + 2 GSH → NADPH + H+ + Oxidized glutathione in the cytosol. glutathione:NADP+ oxidoreductase (EC 1.6.4.2, 1.8.1.7), no gene assigned.
- NADP + Isocitrate → NADPH + CO2 + 2-Oxoglutarate in the cytosol. Isocitrate:NADP+ oxidoreductase (decarboxylating) (EC 1.1.1.42), no gene assigned.
- Cys-Gly + H2O → Glycine + L-Cysteine in the cytosol. L-cysteinylglycine dipeptidase (EC 3.4.11.1, 3.4.11.2, 3.4.11.23), no gene assigned.
- ATP + L-Glutamate + L-Cysteine → ADP + Phosphate + H+ + gamma-Glutamylcysteine in the cytosol. L-Glutamate:L-cysteine gamma-ligase (ADP-forming) (EC 6.3.2.2), no gene assigned.
- 5-Oxoproline + 2 H2O + ATP → ADP + Phosphate + L-Glutamate + H+ in the cytosol. 5-oxo-L-proline amidohydrolase (ATP-hydrolysing) (EC 3.5.2.9), no gene assigned.